Bacteroides_59 (cgj-tang/MAMBO_MCMC_run): Cysteine and methionine metabolism
Organism: an organism or community that the file does not name
13 reactions and 11 genes.
The model file names no subsystems; reactions are grouped by the subsystem or pathway that their identifiers have in BiGG, VMH, KEGG or MetaCyc, so a group may be only a fragment of its pathway.

reaction | equation | compartment | EC | gene rule | PMID
rxn00952_c0: O-Acetyl-L-homoserine acetate-lyase (adding methanethiol) | H2S + O-Acetyl-L-homoserine → Acetate + H+ + Homocysteine | cytosol_0 | 2.5.1.49, 4.2.99.10 | (kb|g.1678.peg.1698) or (kb|g.1678.peg.1954) | -
rxn00693_c0: 5-Methyltetrahydrofolate:L-homocysteine S-methyltransferase | Homocysteine + 5-Methyltetrahydrofolate ⇌ L-Methionine + Tetrahydrofolate | cytosol_0 | 2.1.1.13 | (kb|g.1678.peg.1214) or (kb|g.1678.peg.3017) | -
rxn00126_c0: ATP:L-methione S-adenosyltransferase | H2O + ATP + L-Methionine → Phosphate + PPi + S-Adenosyl-L-methionine | cytosol_0 | 2.5.1.6 | kb|g.1678.peg.3709 | -
rxn00127_c0: S-Adenosyl-L-methionine carboxy-lyase | S-Adenosyl-L-methionine + H+ → CO2 + S-Adenosylmethioninamine | cytosol_0 | 4.1.1.50 | kb|g.1678.peg.1346 | -
rxn06077_c0: L-methionine:oxidized-thioredoxin S-oxidoreductase | H2O + L-Methionine + trdox ⇌ L-Methionine S-oxide + trdrd | cytosol_0 | 1.8.4.13, 1.8.4.14 | kb|g.1678.peg.3496 | -
rxn06078_c0: O-Acetyl-L-homoserine acetate-lyase (adding methanethiol) | H2S2O3 + O-Acetyl-L-homoserine + trdrd → Acetate + Sulfite + Homocysteine + trdox | cytosol_0 | - | (kb|g.1678.peg.1698) or (kb|g.1678.peg.1954) | -
rxn05957_c0: O-Succinyl-L-homoserine succinate-lyase (adding cysteine) | H2S + O-Succinyl-L-homoserine ⇌ Succinate + H+ + Homocysteine | cytosol_0 | 2.5.1.-, 2.5.1.48 | (kb|g.1678.peg.1698) or (kb|g.1678.peg.1954) | -
rxn00143_c0: S-Adenosyl-L-homocysteine homocysteinylribohydrolase | H2O + S-Adenosyl-homocysteine ⇌ Adenine + S-Ribosylhomocysteine | cytosol_0 | 3.2.2.9 | (kb|g.1678.peg.3390) and (kb|g.1678.peg.3390) | -
rxn01021_c0: Methylthioadenosine methylthioribohydrolase | H2O + 5-Methylthioadenosine ⇌ Adenine + 5-Methylthio-D-ribose | cytosol_0 | 3.2.2.16, 3.2.2.9 | (kb|g.1678.peg.3390) and (kb|g.1678.peg.3390) | -
rxn01304_c0: Succinyl-CoA:L-homoserine O-succinyltransferase | Succinyl-CoA + L-Homoserine ⇌ CoA + O-Succinyl-L-homoserine | cytosol_0 | 2.3.1.46 | kb|g.1678.peg.1606 | -
rxn00423_c0: serine O-acetyltransferase | Acetyl-CoA + L-Serine → CoA + O-Acetyl-L-serine | cytosol_0 | 2.3.1.30 | kb|g.1678.peg.70 | -
rxn00649_c0: O3-Acetyl-L-serine acetate-lyase (adding hydrogen sulfide) | H2S + O-Acetyl-L-serine → Acetate + H+ + L-Cysteine | cytosol_0 | 2.5.1.47, 2.5.1.65 | kb|g.1678.peg.1060 | -
rxn00141_c0: S-Adenosyl-L-homocysteine hydrolase | H2O + S-Adenosyl-homocysteine → Homocysteine + Adenosine | cytosol_0 | 3.3.1.1 | unknown gene | -

Genes: kb|g.1678.peg.1698, kb|g.1678.peg.1954, kb|g.1678.peg.1060, kb|g.1678.peg.3390, kb|g.1678.peg.1214, kb|g.1678.peg.3017, kb|g.1678.peg.1606, kb|g.1678.peg.70, kb|g.1678.peg.3709, kb|g.1678.peg.1346, kb|g.1678.peg.3496